One subsystem of Arnold2014_fum2_Cold_Loopless_Rmin (HAHerrmann/FluxSamplingCol0Fum2), a genome-scale metabolic model of Arabidopsis thaliana: 3 reactions and 10 genes.

reaction | equation | compartment | EC | gene rule | PMID
Suc synthase | Uridine diphosphate + Sucrose <=> UDP-Glucose + Fructose | cytosol | 2.4.1.13 | 4*(SUS1 [AT5G20830] or SUS2 [AT5G49190] or SUS4 [AT3G43190]) | -
Fructokinase | ATP + Fructose => Fructose 6-phosphate + ADP + H+, proton | cytosol | 2.7.1.4 | FLN1 [AT3G54090] or HXK2 [AT2G19860] or AT2G31390 or AT3G59480 | -
Fructofuranosidase | H2O, water + Sucrose => Glucose + Fructose | cytosol | 3.2.1.26 | CINV1 [AT1G35580] or CINV2 [AT4G09510] | -

Genes: 4*, SUS1, SUS2, SUS4, CINV1, CINV2, FLN1, HXK2, AT2G31390, AT3G59480

Subsystem: sucrose degradation